Path2Models BMID000000141068: Aminobenzoate degradation
Organism: Bacillus cereus (strain ZK / E33L)
18 reactions and 70 genes.
The model assigns no subsystems; reactions are grouped by the KEGG pathway of their KEGG reaction, so a group may be only a fragment of its pathway. Arrows are two-way because the pipeline did not curate directions.

1. (S)-3-Hydroxybutanoyl-CoA hydro-lyase, EC 4.2.1.-, 4.2.1.116, 4.2.1.17, 4.2.1.55
   H2O + crotonoyl-CoA(4-) ⇌ (S)-3-hydroxybutanoyl-CoA(4-)  (intracellular)
   Genes: BCZK4271 or BCZK1205
   KEGG R03026

2. R07833, EC 2.3.1.-
   CoA + 3-hydroxy-5- oxohexanoyl-CoA ⇌ acetyl-CoA(4-) + (S)-3-hydroxybutanoyl-CoA(4-)  (intracellular)
   Genes: BCZK0496 or BCZK0499 or BCZK1121 or BCZK1238 or BCZK1465 or BCZK1679 or BCZK1886 or BCZK1891 or BCZK1895 or BCZK1897 or BCZK1954 or BCZK2166 or BCZK2167 or BCZK2307 or BCZK2347 or BCZK2395 or BCZK2414 or BCZK2440 or BCZK2447 or BCZK2497 or BCZK2522 or BCZK2533 or BCZK2553 or BCZK2592 or BCZK2654 or BCZK2657 or BCZK2658 or BCZK2672 or BCZK2681 or BCZK2685 or BCZK2777 or BCZK2820 or BCZK2822 or BCZK3043 or BCZK3057 or BCZK3124 or BCZK3125 or BCZK3126 or BCZK3187 or BCZK3204 or BCZK3254 or BCZK3334 or BCZK3680 or BCZK4094 or BCZK4362 or BCZK4516
   KEGG R07833

3. 3-hydroxy-5-oxohexanoyl-CoA:acetate CoA-transferase, EC 2.8.3.-, 2.8.3.8
   acetate + 3-hydroxy-5- oxohexanoyl-CoA ⇌ acetyl-CoA(4-) + 3-hydroxy-5-oxohexanoate  (intracellular)
   Genes: BCZK2074 or BCZK2075
   KEGG R07832

4. R07831, EC 3.7.1.-
   H2O + Dihydrophloroglucinol ⇌ H(+) + 3-hydroxy-5-oxohexanoate  (intracellular)
   KEGG R07831

5. 4-Nitrophenyl phosphate phosphohydrolase, EC 3.1.3.1, 3.1.3.2, 3.1.3.41
   H2O + 4-nitrophenyl phosphate ⇌ H(+) + 4-nitrophenolate + phosphate  (intracellular)
   Genes: BCZK2719 or BCZK4093 or BCZK4685 or MetaCyc_GHG7_4766_MONOMER
   KEGG R03024

6. Parathion,reduced-flavoprotein:oxygen oxidoreductase, EC 1.14.14.1
   H2O + an oxidized flavoprotein + paraoxon + sulfur ⇌ a reduced flavoprotein + parathion + dioxygen  (intracellular)
   Genes: BCZK2921
   KEGG R05259

7. R06851, EC 1.14.13.-
   H2O + NADP(+) + benzene-1,2,4-triol ⇌ H(+) + hydroquinone + dioxygen + NADPH  (intracellular)
   Genes: BCZK3219 or pE33L466_0364
   KEGG R06851

8. R05265, EC 1.14.-.-
   3 H(+) + 2-hydroxy-4-nitrophenolate + dioxygen ⇌ nitrite + H2O + benzene-1,2,4-triol  (intracellular)
   Genes: BCZK0737 or BCZK1759 or BCZK1828 or BCZK2373 or BCZK2377
   KEGG R05265

9. nitrobenzene 1,2-dioxygenase, EC 1.14.-.-
   H(+) + dioxygen + nitrobenzene ⇌ nitrite + catechol  (intracellular)
   Genes: BCZK0737 or BCZK1759 or BCZK1828 or BCZK2373 or BCZK2377
   KEGG R07706

10. aniline dioxygenase, EC 1.14.-.-
   dioxygen + aniline ⇌ NH4(+) + catechol  (intracellular)
   Genes: BCZK0737 or BCZK1759 or BCZK1828 or BCZK2373 or BCZK2377
   KEGG R07700

11. Acylamide aminohydrolase, EC 3.5.1.13, 3.5.1.4, 3.5.5.1
   H2O + benzamide ⇌ NH4(+) + benzoate  (intracellular)
   Genes: BCZK1739 or BCZK1877 or BCZK2342
   KEGG R05590

12. R07697, EC 1.14.-.-
   boric acid + phenol ⇌ phenylboronic acid + dioxygen  (intracellular)
   Genes: BCZK0737 or BCZK1759 or BCZK1828 or BCZK2373 or BCZK2377
   KEGG R07697

13. R07828, EC 6.2.1.-
   H(+) + cyclopropanecarboxylate + CoA + ATP ⇌ ADP + phosphate + Cyclopropanecarboxyl-CoA  (intracellular)
   Genes: BCZK3127
   KEGG R07828

14. R05420, EC 3.1.1.-, 3.1.1.92
   H2O + 4-sulfomuconolactone ⇌ H(+) + maleylacetate + HSO(3)(-)  (intracellular)
   Genes: BCZK0735 or BCZK1124
   KEGG R05420

15. mandelate racemase, EC 5.1.2.2
   (S)-mandelate ⇌ (R)-mandelate  (intracellular)
   Genes: MetaCyc_GHG7_359_MONOMER or MetaCyc_GHG7_2648_MONOMER
   KEGG R03791

16. Gallate carboxy-lyase, EC 4.1.1.59
   H(+) + gallate ⇌ CO(2) + pyrogallol  (intracellular)
   KEGG R03247

17. 1,2,3,5-Tetrahydroxybenzene:1,2,3-trihydroxybenzene hydroxytransferase, EC 1.97.1.2
   pyrogallol + 1,2,3,5-tetrahydroxybenzene ⇌ phloroglucinol + 1,2,3,5-tetrahydroxybenzene  (intracellular)
   KEGG R04297

18. dihydrophloroglucinol:NADP+ oxidoreductase, EC 1.3.1.57
   H(+) + phloroglucinol + NADPH ⇌ Dihydrophloroglucinol + NADP(+)  (intracellular)
   KEGG R05308

Genes: BCZK4271, BCZK1205, BCZK3219, pE33L466_0364, BCZK2719, BCZK4093, BCZK4685, MetaCyc_GHG7_4766_MONOMER, BCZK0737, BCZK1759, BCZK1828, BCZK2373, BCZK2377, BCZK2921, BCZK1739, BCZK1877, BCZK2342, BCZK3127, BCZK0496, BCZK0499, BCZK1121, BCZK1238, BCZK1465, BCZK1679, BCZK1886, BCZK1891, BCZK1895, BCZK1897, BCZK1954, BCZK2166, BCZK2167, BCZK2307, BCZK2347, BCZK2395, BCZK2414, BCZK2440, BCZK2447, BCZK2497, BCZK2522, BCZK2533, BCZK2553, BCZK2592, BCZK2654, BCZK2657, BCZK2658, BCZK2672, BCZK2681, BCZK2685, BCZK2777, BCZK2820, BCZK2822, BCZK3043, BCZK3057, BCZK3124, BCZK3125, BCZK3126, BCZK3187, BCZK3204, BCZK3254, BCZK3334, BCZK3680, BCZK4094, BCZK4362, BCZK4516, BCZK2074, BCZK2075, BCZK0735, BCZK1124, MetaCyc_GHG7_359_MONOMER, MetaCyc_GHG7_2648_MONOMER